Pathway: Biosynthesis of siderophore group nonribosomal peptides - Arthrobacter sp. MN05-02
KEGG pathway artm01053
Organism: Arthrobacter sp. MN05-02 (Prokaryotes > Bacteria > Actinomycetota > Arthrobacter)
Derived from the reference map by orthology, which does not show that the pathway is active here.
Only part of this genome's gene assignments is listed here.
Class: Metabolism > Metabolism of terpenoids and polyketides

[Reactions]
* Chorismate <=> Isochorismate (R01717, EC 5.4.4.2). Catalysed by menaquinone-specific isochorismate synthase: MN0502_26840.
